Pathway: Microbial metabolism in diverse environments - Vallitalea guaymasensis
KEGG pathway vgu01120
Organism: Vallitalea guaymasensis (Prokaryotes > Bacteria > Clostridia > Vallitalea)
Projected from a reference pathway through KEGG orthologs, so not all of it need apply to this organism.
Class: Pathway map

Pentose phosphate pathway, non-oxidative phase, fructose-6P => ribose-5P (module M00007, complete in this genome)
Step 1: D-Fructose 6-phosphate + D-Glyceraldehyde 3-phosphate <=> D-Erythrose 4-phosphate + D-Xylulose 5-phosphate (R01067, EC 2.2.1.1). Catalysed by transketolase: tkt (HYG85_15260), HYG85_19105, HYG85_19110.
Step 2: D-Erythrose 4-phosphate + D-Fructose 6-phosphate <=> Sedoheptulose 7-phosphate + D-Glyceraldehyde 3-phosphate. Sedoheptulose 7-phosphate + D-Glyceraldehyde 3-phosphate <=> D-Erythrose 4-phosphate + D-Fructose 6-phosphate (R08575, EC 2.2.1.2). Catalysed by transaldolase: fsa (HYG85_01525).
Step 3: Sedoheptulose 7-phosphate + D-Glyceraldehyde 3-phosphate <=> D-Ribose 5-phosphate + D-Xylulose 5-phosphate (R01641, EC 2.2.1.1). Catalysed by transketolase: tkt, HYG85_19105, HYG85_19110.
Step 4: D-Xylulose 5-phosphate <=> D-Ribulose 5-phosphate. D-Ribulose 5-phosphate <=> D-Xylulose 5-phosphate (R01529, EC 5.1.3.1). Catalysed by ribulose-phosphate 3-epimerase: HYG85_00215.
Step 5: D-Ribulose 5-phosphate <=> D-Ribose 5-phosphate. D-Ribose 5-phosphate <=> D-Ribulose 5-phosphate (R01056, EC 5.3.1.6). Catalysed by ribose 5-phosphate isomerase B: rpiB (HYG85_11570), rpiB (HYG85_17715).

Galacturonate degradation, bacteria, galacturonate => pyruvate + glyceraldehyde-3P (module M00631, complete in this genome)
Step 1: D-Galacturonate <=> D-Tagaturonate (R01983, EC 5.3.1.12). Catalysed by glucuronate isomerase: uxaC (HYG85_00870).
Step 2: D-Tagaturonate <=> D-Altronate. D-Altronate + NAD+ <=> D-Tagaturonate + NADH + H+ (R02555, EC 1.1.1.58). Catalysed by tagaturonate reductase: HYG85_23545.
Step 3: D-Altronate <=> 2-Dehydro-3-deoxy-D-gluconate. D-Altronate <=> 2-Dehydro-3-deoxy-D-gluconate + H2O (R01540, EC 4.2.1.7). Catalysed by altronate hydrolase: HYG85_23550.
Step 4: 2-Dehydro-3-deoxy-D-gluconate <=> 2-Dehydro-3-deoxy-6-phospho-D-gluconate. ATP + 2-Dehydro-3-deoxy-D-gluconate <=> ADP + 2-Dehydro-3-deoxy-6-phospho-D-gluconate (R01541, EC 2.7.1.45). Catalysed by 2-dehydro-3-deoxygluconokinase: HYG85_00860.
Step 5: 2-Dehydro-3-deoxy-6-phospho-D-gluconate <=> Pyruvate + D-Glyceraldehyde 3-phosphate. 2-Dehydro-3-deoxy-6-phospho-D-gluconate <=> D-Glyceraldehyde 3-phosphate + Pyruvate (R05605, EC 4.1.2.14). Catalysed by 2-dehydro-3-deoxyphosphogluconate aldolase / (4S)-4-hydroxy-2-oxoglutarate aldolase: HYG85_00865.

Phosphate acetyltransferase-acetate kinase pathway, acetyl-CoA => acetate (module M00579, complete in this genome)
Step 1: Acetyl-CoA <=> Acetyl phosphate. Acetyl-CoA + Orthophosphate <=> CoA + Acetyl phosphate (R00230, EC 2.3.1.8). Catalysed by phosphate acetyltransferase: pta (HYG85_00155); putative phosphotransacetylase: HYG85_06785.
Step 2: Acetyl phosphate <=> Acetate. ATP + Acetate <=> ADP + Acetyl phosphate (R00315, EC 2.7.2.1). Catalysed by acetate kinase: HYG85_00150.

Reductive pentose phosphate cycle (Calvin cycle) (module M00165, partly present)
Step 1: CO2 + D-Ribulose 1,5-bisphosphate <=> 3-Phospho-D-glycerate. Reaction R00024. No gene is listed for this step.
Step 2: 3-Phospho-D-glycerate <=> 3-Phospho-D-glyceroyl phosphate. ATP + 3-Phospho-D-glycerate <=> ADP + 3-Phospho-D-glyceroyl phosphate (R01512, EC 2.7.2.3). Catalysed by phosphoglycerate kinase: HYG85_18290.
Step 3: 3-Phospho-D-glyceroyl phosphate <=> D-Glyceraldehyde 3-phosphate. D-Glyceraldehyde 3-phosphate + Orthophosphate + NAD+ <=> 3-Phospho-D-glyceroyl phosphate + NADH + H+ (R01061, EC 1.2.1.12). Catalysed by glyceraldehyde 3-phosphate dehydrogenase (phosphorylating): gap (HYG85_18285).
Step 4: D-Glyceraldehyde 3-phosphate <=> Glycerone phosphate (R01015, EC 5.3.1.1). Catalysed by triosephosphate isomerase (TIM): HYG85_11020, HYG85_18295.
Step 5: D-Glyceraldehyde 3-phosphate + Glycerone phosphate <=> D-Fructose 1,6-bisphosphate. D-Fructose 1,6-bisphosphate <=> Glycerone phosphate + D-Glyceraldehyde 3-phosphate (R01068, EC 4.1.2.13). Catalysed by fructose-bisphosphate aldolase, class II: fbaA (HYG85_02305), HYG85_05110, HYG85_05485, HYG85_11030, HYG85_16140, HYG85_18735, HYG85_22270.
Step 6: D-Fructose 1,6-bisphosphate <=> D-Fructose 6-phosphate. D-Fructose 1,6-bisphosphate + H2O <=> D-Fructose 6-phosphate + Orthophosphate (R00762, EC 3.1.3.11). Catalysed by fructose-1,6-bisphosphatase III: HYG85_01230.
Step 7: D-Fructose 6-phosphate + D-Glyceraldehyde 3-phosphate <=> D-Erythrose 4-phosphate + D-Xylulose 5-phosphate. Reaction R01067 (tkt, HYG85_19105, HYG85_19110), as in step 1 of module M00007.
Step 8: D-Erythrose 4-phosphate + Glycerone phosphate <=> Sedoheptulose 1,7-bisphosphate. Sedoheptulose 1,7-bisphosphate <=> Glycerone phosphate + D-Erythrose 4-phosphate (R01829, EC 4.1.2.13). Catalysed by fructose-bisphosphate aldolase, class II: fbaA, HYG85_05110, HYG85_05485, HYG85_11030, HYG85_16140, HYG85_18735, HYG85_22270.
Step 9: From the product of step 7: D-Erythrose 4-phosphate + D-Fructose 6-phosphate <=> Sedoheptulose 7-phosphate + D-Glyceraldehyde 3-phosphate. Reaction R08575 (fsa), as in step 2 of module M00007.
Step 10: From the product of step 8: Sedoheptulose 1,7-bisphosphate <=> Sedoheptulose 7-phosphate. Reaction R01845. No gene is listed for this step.
Step 11: Sedoheptulose 7-phosphate + D-Glyceraldehyde 3-phosphate <=> D-Ribose 5-phosphate + D-Xylulose 5-phosphate. Reaction R01641 (tkt, HYG85_19105, HYG85_19110), as in step 3 of module M00007.
Step 12: D-Ribose 5-phosphate <=> D-Ribulose 5-phosphate. Reaction R01056 (rpiB), as in step 5 of module M00007.
Step 13: From the product of step 11: D-Xylulose 5-phosphate <=> D-Ribulose 5-phosphate. Reaction R01529 (HYG85_00215), as in step 4 of module M00007.
Step 14: D-Ribulose 5-phosphate <=> D-Ribulose 1,5-bisphosphate. Reaction R01523. No gene is listed for this step.

Pentose phosphate pathway (Pentose phosphate cycle) (module M00004, partly present)
Step 1: beta-D-Glucose 6-phosphate <=> D-Glucono-1,5-lactone 6-phosphate. Reaction R02736 or R10907. No gene is listed for this step.
Step 2: D-Glucono-1,5-lactone 6-phosphate <=> 6-Phospho-D-gluconate. Reaction R02035. No gene is listed for this step.
Step 3: 6-Phospho-D-gluconate <=> D-Ribulose 5-phosphate. Reaction R01528 or R10221. No gene is listed for this step.
Step 4: D-Ribulose 5-phosphate <=> D-Xylulose 5-phosphate. Reaction R01529 (HYG85_00215), as in step 4 of module M00007.
Step 5: From the product of step 3: D-Ribulose 5-phosphate <=> D-Ribose 5-phosphate. Reaction R01056 (rpiB), as in step 5 of module M00007.
Step 6: D-Ribose 5-phosphate + D-Xylulose 5-phosphate <=> Sedoheptulose 7-phosphate + D-Glyceraldehyde 3-phosphate. Reaction R01641 (tkt, HYG85_19105, HYG85_19110), as in step 3 of module M00007.
Step 7: Sedoheptulose 7-phosphate + D-Glyceraldehyde 3-phosphate <=> D-Erythrose 4-phosphate + D-Fructose 6-phosphate. Reaction R08575 (fsa), as in step 2 of module M00007.
Step 8: D-Erythrose 4-phosphate + D-Xylulose 5-phosphate <=> D-Fructose 6-phosphate + D-Glyceraldehyde 3-phosphate. Reaction R01067 (tkt, HYG85_19105, HYG85_19110), as in step 1 of module M00007.
Step 9: D-Fructose 6-phosphate <=> alpha-D-Glucose 6-phosphate. alpha-D-Glucose 6-phosphate <=> D-Fructose 6-phosphate (R13199, EC 5.3.1.9). Catalysed by glucose-6-phosphate isomerase: HYG85_11040, HYG85_11195.
Step 10: alpha-D-Glucose 6-phosphate <=> beta-D-Glucose 6-phosphate (R02739, EC 5.3.1.9). Catalysed by glucose-6-phosphate isomerase: HYG85_11040, HYG85_11195.

Formaldehyde assimilation, ribulose monophosphate pathway (module M00345, partly present)
Step 1: D-Ribulose 5-phosphate + Formaldehyde <=> D-arabino-Hex-3-ulose 6-phosphate. Reaction R05338. No gene is listed for this step.
Step 2: D-arabino-Hex-3-ulose 6-phosphate <=> D-Fructose 6-phosphate (R05339, EC 5.3.1.27). Catalysed by 6-phospho-3-hexuloisomerase: HYG85_22905.
Step 3: D-Fructose 6-phosphate <=> D-Fructose 1,6-bisphosphate. ATP + D-Fructose 6-phosphate <=> ADP + D-Fructose 1,6-bisphosphate (R00756, EC 2.7.1.11). Catalysed by 6-phosphofructokinase 1: pfkA (HYG85_08135); ATP-dependent phosphofructokinase / diphosphate-dependent phosphofructokinase: HYG85_00560, HYG85_11010, HYG85_11850, HYG85_17730.
Step 4: D-Fructose 1,6-bisphosphate <=> D-Glyceraldehyde 3-phosphate. Reaction R01068 (fbaA, HYG85_05110, HYG85_05485, HYG85_11030, HYG85_16140, HYG85_18735, HYG85_22270), as in step 5 of module M00165.

Further reactions
Acetyl-CoA <=> Malonyl-CoA. ATP + Acetyl-CoA + HCO3- <=> ADP + Orthophosphate + Malonyl-CoA (R00742, EC 6.4.1.2). Catalysed by acetyl-CoA carboxylase, biotin carboxylase subunit: accC (HYG85_05830), HYG85_11130; acetyl-CoA carboxylase carboxyl transferase subunit alpha: HYG85_05820, HYG85_11140; acetyl-CoA carboxylase carboxyl transferase subunit beta: HYG85_05825, HYG85_11135; acetyl-CoA carboxylase biotin carboxyl carrier protein: HYG85_05835, accB (HYG85_11120).
Fumarate <=> (S)-Malate. (S)-Malate <=> Fumarate + H2O (R01082, EC 4.2.1.2). Catalysed by fumarate hydratase subunit alpha: HYG85_10695; fumarate hydratase subunit beta: HYG85_10700.
Acetoacetyl-CoA <=> Acetyl-CoA. 2 Acetyl-CoA <=> CoA + Acetoacetyl-CoA (R00238, EC 2.3.1.9). Catalysed by acetyl-CoA C-acetyltransferase: HYG85_05095, HYG85_20840.
Acetaldehyde <=> Acetyl-CoA. Acetaldehyde + CoA + NAD+ <=> Acetyl-CoA + NADH + H+ (R00228, EC 1.2.1.10). Catalysed by acetaldehyde dehydrogenase / alcohol dehydrogenase: adhE (HYG85_10560).
Acetyl-CoA <=> Pyruvate. 2 Reduced ferredoxin + Acetyl-CoA + CO2 + 2 H+ <=> 2 Oxidized ferredoxin + Pyruvate + CoA (R01196, EC 1.2.7.1, 1.2.7.11). Catalysed by pyruvate ferredoxin oxidoreductase alpha subunit: porA (HYG85_09635), HYG85_10065; pyruvate ferredoxin oxidoreductase beta subunit: HYG85_09630; pyruvate ferredoxin oxidoreductase delta subunit: HYG85_09640; pyruvate ferredoxin oxidoreductase gamma subunit: HYG85_09645, HYG85_10070; 2-oxoglutarate/2-oxoacid ferredoxin oxidoreductase subunit alpha: HYG85_16620; 2-oxoglutarate/2-oxoacid ferredoxin oxidoreductase subunit beta: HYG85_16625.
Pyruvate <=> Phosphoenolpyruvate. ATP + Pyruvate + Orthophosphate <=> AMP + Phosphoenolpyruvate + Diphosphate (R00206, EC 2.7.9.1). Catalysed by pyruvate, orthophosphate dikinase: HYG85_00780.
Succinyl-CoA <=> 2-Oxoglutarate. 2 Reduced ferredoxin + Succinyl-CoA + CO2 + 2 H+ <=> 2 Oxidized ferredoxin + 2-Oxoglutarate + CoA (R01197, EC 1.2.7.11, 1.2.7.3). Catalysed by 2-oxoglutarate/2-oxoacid ferredoxin oxidoreductase subunit alpha: HYG85_16620; 2-oxoglutarate/2-oxoacid ferredoxin oxidoreductase subunit beta: HYG85_16625; 2-oxoglutarate ferredoxin oxidoreductase subunit delta: HYG85_16615; 2-oxoglutarate ferredoxin oxidoreductase subunit gamma: HYG85_16630.
Isocitrate <=> cis-Aconitate. Isocitrate <=> cis-Aconitate + H2O (R01900, EC 4.2.1.3). Catalysed by aconitate hydratase A / 2-methylisocitrate dehydratase: HYG85_00445.
cis-Aconitate <=> Citrate. Citrate <=> cis-Aconitate + H2O (R01325, EC 4.2.1.3). Catalysed by aconitate hydratase A / 2-methylisocitrate dehydratase: HYG85_00445.
(R)-3-Hydroxybutanoyl-CoA <=> Crotonoyl-CoA. (R)-3-Hydroxybutanoyl-CoA <=> Crotonoyl-CoA + H2O (R03027, EC 4.2.1.55). Catalysed by 3-hydroxybutyryl-CoA dehydratase: HYG85_17655.
Oxaloacetate + Acetyl-CoA <=> Citrate. Citrate + CoA <=> Acetyl-CoA + H2O + Oxaloacetate (R00351, EC 2.3.3.5). Catalysed by 2-methylcitrate synthase: HYG85_00320.
2-Oxoglutarate <=> L-Glutamate. L-Glutamate + NADP+ + H2O <=> 2-Oxoglutarate + Ammonia + NADPH + H+ (R00248, EC 1.4.1.13, 1.4.1.4). Catalysed by glutamate dehydrogenase (NADP+): gdhA (HYG85_12585); glutamate synthase (NADPH) large chain: gltB (HYG85_18005); glutamate synthase (NADPH) small chain: gltA (HYG85_02320), HYG85_18000, gltA (HYG85_19485).
L-Glutamate <=> L-threo-3-Methylaspartate. L-threo-3-Methylaspartate <=> L-Glutamate (R00262, EC 5.4.99.1). Catalysed by methylaspartate mutase sigma subunit: HYG85_02150; methylaspartate mutase epsilon subunit: HYG85_02140.
L-threo-3-Methylaspartate <=> Mesaconate. L-threo-3-Methylaspartate <=> Mesaconate + Ammonia (R03696, EC 4.3.1.2). Catalysed by methylaspartate ammonia-lyase: HYG85_02135.
Glycine <=> L-Serine. 5,10-Methylenetetrahydrofolate + Glycine + H2O <=> Tetrahydrofolate + L-Serine (R00945, EC 2.1.2.1). Catalysed by glycine hydroxymethyltransferase: HYG85_20920.
D-Glycerate <=> 2-Phospho-D-glycerate. D-Glycerate + ATP <=> 2-Phospho-D-glycerate + ADP (R08572, EC 2.7.1.165). Catalysed by glycerate 2-kinase: HYG85_02700, HYG85_04765.
2-Phospho-D-glycerate <=> Phosphoenolpyruvate. 2-Phospho-D-glycerate <=> Phosphoenolpyruvate + H2O (R00658, EC 4.2.1.11). Catalysed by enolase 1/2/3: eno (HYG85_18305).
Phenylacetic acid <=> Phenylacetyl-CoA. ATP + Phenylacetic acid + CoA <=> AMP + Diphosphate + Phenylacetyl-CoA (R02539, EC 6.2.1.30). Catalysed by phenylacetate-CoA ligase: HYG85_14720, HYG85_14735.
(3S)-3-Hydroxyadipyl-CoA <=> 3-Oxoadipyl-CoA. (3S)-3-Hydroxyadipyl-CoA + NAD+ <=> 3-Oxoadipyl-CoA + NADH + H+ (R06941, EC 1.1.1.157). Catalysed by 3-hydroxybutyryl-CoA dehydrogenase: HYG85_05630.
CO2 <=> Formylmethanofuran. Formylmethanofuran + 2 Oxidized ferredoxin + H2O <=> Methanofuran + 2 Reduced ferredoxin + CO2 + 2 H+ (R03015, EC 1.2.7.12). Catalysed by formylmethanofuran dehydrogenase subunit E: HYG85_13510.
Formate + Tetrahydrofolate <=> 10-Formyltetrahydrofolate. Tetrahydrofolate + Formate + ATP <=> ADP + Orthophosphate + 10-Formyltetrahydrofolate (R00943, EC 6.3.4.3). Catalysed by formate--tetrahydrofolate ligase: HYG85_24025.
10-Formyltetrahydrofolate <=> 5,10-Methenyltetrahydrofolate. 5,10-Methenyltetrahydrofolate + H2O <=> 10-Formyltetrahydrofolate + H+ (R01655, EC 3.5.4.9). Catalysed by methylenetetrahydrofolate dehydrogenase (NADP+) / methenyltetrahydrofolate cyclohydrolase: folD (HYG85_24020).
5,10-Methenyltetrahydrofolate <=> 5,10-Methylenetetrahydrofolate. 5,10-Methylenetetrahydrofolate + NADP+ <=> 5,10-Methenyltetrahydrofolate + NADPH (R01220, EC 1.5.1.5). Catalysed by methylenetetrahydrofolate dehydrogenase (NADP+) / methenyltetrahydrofolate cyclohydrolase: folD.
5,10-Methylenetetrahydrofolate <=> 5-Methyltetrahydrofolate. 5-Methyltetrahydrofolate + NAD+ <=> 5,10-Methylenetetrahydrofolate + NADH + H+ (R07168, EC 1.5.1.54). Catalysed by methionine synthase / methylenetetrahydrofolate reductase (NADH): HYG85_19245.
Cadaverine <=> 5-Aminopentanal. Cadaverine + 2-Oxoglutarate <=> 5-Aminopentanal + L-Glutamate (R12214, EC 2.6.1.82). Catalysed by putrescine aminotransferase: HYG85_13280.
(2R)-O-Phospho-3-sulfolactate <=> (2R)-3-Sulfolactate. (2R)-O-Phospho-3-sulfolactate + H2O <=> (2R)-3-Sulfolactate + Orthophosphate (R05789, EC 3.1.3.71). Catalysed by 2-phosphosulfolactate phosphatase: HYG85_03070.
L-Aspartate <=> 4-Phospho-L-aspartate. ATP + L-Aspartate <=> ADP + 4-Phospho-L-aspartate (R00480, EC 2.7.2.4). Catalysed by aspartate kinase: HYG85_15175, dapG (HYG85_24050).
4-Phospho-L-aspartate <=> L-Aspartate 4-semialdehyde. L-Aspartate 4-semialdehyde + Orthophosphate + NADP+ <=> 4-Phospho-L-aspartate + NADPH + H+ (R02291, EC 1.2.1.11). Catalysed by aspartate-semialdehyde dehydrogenase: asd (HYG85_02665).
Ascorbate <=> L-Ascorbate 6-phosphate. Protein N(pi)-phospho-L-histidine + Ascorbate <=> Protein histidine + L-Ascorbate 6-phosphate (R07671, EC 2.7.1.194). Catalysed by ascorbate PTS system EIIB component: HYG85_22245; ascorbate PTS system EIIC component: HYG85_22250.
L-Ribulose 5-phosphate <=> D-Xylulose 5-phosphate (R05850, EC 5.1.3.4). Catalysed by L-ribulose-5-phosphate 4-epimerase: HYG85_13565.
Methylamine <=> 2-(Methylthio)ethanesulfonate. Methylamine + Coenzyme M <=> Ammonia + 2-(Methylthio)ethanesulfonate (R09998, EC 2.1.1.248). Catalysed by methylamine---corrinoid protein Co-methyltransferase: HYG85_16645.
Oxaloacetate <=> Phosphoenolpyruvate. ATP + Oxaloacetate <=> ADP + Phosphoenolpyruvate + CO2 (R00341, EC 4.1.1.49). Catalysed by phosphoenolpyruvate carboxykinase (ATP): HYG85_10910.
Methanol <=> 2-(Methylthio)ethanesulfonate. Methanol + Coenzyme M <=> 2-(Methylthio)ethanesulfonate + H2O (R09098, EC 2.1.1.246). Catalysed by [methyl-Co(III) methanol/glycine betaine-specific corrinoid protein]:coenzyme M methyltransferase: HYG85_23900.
Thiosulfate <=> Sulfate. Thiosulfate + 5 H2O + 8 Ferricytochrome c <=> 2 Sulfate + 8 Ferrocytochrome c + 10 H+ (R10151). Catalysed by sulfur-oxidizing protein SoxZ: HYG85_09340.
(Z)-But-2-ene-1,2,3-tricarboxylate <=> (2S,3R)-3-Hydroxybutane-1,2,3-tricarboxylate. (2S,3R)-3-Hydroxybutane-1,2,3-tricarboxylate <=> (Z)-But-2-ene-1,2,3-tricarboxylate + H2O (R04425, EC 4.2.1.99). Catalysed by aconitate hydratase A / 2-methylisocitrate dehydratase: HYG85_00445.
Acetaldehyde <=> Acetate. Acetaldehyde + NAD+ + H2O <=> Acetate + NADH + H+ (R00710, EC 1.2.1.3). Catalysed by aldehyde dehydrogenase (NAD+): HYG85_07360.
Acetylene <=> Ethylene. Acetylene + Reduced ferredoxin + 2 H+ + ATP + H2O <=> Ethylene + Oxidized ferredoxin + ADP + Orthophosphate (R05496, EC 1.18.6.1). Catalysed by nitrogenase iron protein NifH: HYG85_03015.
3-Hydroxypropionyl-CoA <=> 3-Hydroxypropanoate. 3-Hydroxypropionyl-CoA + Orthophosphate + ADP <=> 3-Hydroxypropanoate + CoA + ATP (R03157, EC 6.2.1.-). Catalysed by 3-hydroxypropionyl-CoA synthetase (ADP-forming): HYG85_01190.
Pyruvate <=> Phosphoenolpyruvate. ATP + Pyruvate <=> ADP + Phosphoenolpyruvate (R00200, EC 2.7.1.40). Catalysed by pyruvate kinase: pyk (HYG85_02550).
Pyruvate <=> Acetyl-CoA. Pyruvate + CoA + NAD+ <=> Acetyl-CoA + CO2 + NADH + H+ (R00209, EC 1.2.1.104). Catalysed by dihydrolipoyl dehydrogenase: lpdA (HYG85_04825), lpdA (HYG85_21125).
Pyruvate <=> Acetyl-CoA. Acetyl-CoA + Formate <=> CoA + Pyruvate (R00212, EC 2.3.1.54). Catalysed by formate C-acetyltransferase: pflB (HYG85_00935), pflB (HYG85_09735).
(S)-3-Hydroxybutanoyl-CoA <=> Acetoacetyl-CoA. (S)-3-Hydroxybutanoyl-CoA + NADP+ <=> Acetoacetyl-CoA + NADPH + H+ (R01976, EC 1.1.1.157). Catalysed by 3-hydroxybutyryl-CoA dehydrogenase: HYG85_05630.
L-Glutamate <=> L-Glutamine. 2 L-Glutamate + NADP+ <=> L-Glutamine + 2-Oxoglutarate + NADPH + H+ (R00114, EC 1.4.1.13). Catalysed by glutamate synthase (NADPH) large chain: gltB; glutamate synthase (NADPH) small chain: gltA, HYG85_18000.
L-Glutamate <=> 2-Oxoglutarate. L-Glutamate + NAD+ + H2O <=> 2-Oxoglutarate + Ammonia + NADH + H+ (R00243, EC 1.4.1.2). Catalysed by glutamate dehydrogenase: HYG85_14245.
2-Oxoglutarate <=> Succinyl-CoA. 2-Oxoglutarate + CoA + NAD+ <=> Succinyl-CoA + CO2 + NADH + H+ (R08549, EC 1.2.1.105). Catalysed by dihydrolipoyl dehydrogenase: lpdA.
(S)-4-Amino-5-oxopentanoate <=> 5-Aminolevulinate. 5-Aminolevulinate <=> (S)-4-Amino-5-oxopentanoate (R02272, EC 5.4.3.8). Catalysed by glutamate-1-semialdehyde 2,1-aminomutase: HYG85_19115.
Isocitrate <=> 2-Oxoglutarate. Isocitrate + NAD+ <=> 2-Oxoglutarate + CO2 + NADH + H+ (R00709, EC 1.1.1.41). Catalysed by isocitrate dehydrogenase (NAD+): HYG85_00440.
3-Phospho-D-glycerate <=> 3-Phosphonooxypyruvate. 3-Phospho-D-glycerate + NAD+ <=> 3-Phosphonooxypyruvate + NADH + H+ (R01513, EC 1.1.1.95). Catalysed by D-3-phosphoglycerate dehydrogenase / 2-oxoglutarate reductase: HYG85_19370, HYG85_20825.
D-Glyceraldehyde 3-phosphate <=> 3-Phospho-D-glycerate. D-Glyceraldehyde 3-phosphate + NADP+ + H2O <=> 3-Phospho-D-glycerate + NADPH + H+ (R01058, EC 1.2.1.9). Catalysed by glyceraldehyde-3-phosphate dehydrogenase (NADP+): HYG85_01420.
Glycerone phosphate <=> Methylglyoxal. Glycerone phosphate <=> Methylglyoxal + Orthophosphate (R01016, EC 4.2.3.3). Catalysed by methylglyoxal synthase: HYG85_19510, HYG85_22565.
D-Fructose 6-phosphate <=> D-Fructose 1,6-bisphosphate. Diphosphate + D-Fructose 6-phosphate <=> Orthophosphate + D-Fructose 1,6-bisphosphate (R00764, EC 2.7.1.90). Catalysed by ATP-dependent phosphofructokinase / diphosphate-dependent phosphofructokinase: HYG85_00560, HYG85_11010, HYG85_11850, HYG85_17730.
D-Ribose 5-phosphate <=> 5-Phospho-alpha-D-ribose 1-diphosphate. ATP + D-Ribose 5-phosphate <=> AMP + 5-Phospho-alpha-D-ribose 1-diphosphate (R01049, EC 2.7.6.1). Catalysed by ribose-phosphate pyrophosphokinase: HYG85_11950, HYG85_15720.
Glutaconyl-1-CoA <=> Crotonoyl-CoA. Glutaconyl-1-CoA <=> Crotonoyl-CoA + CO2 (R03028, EC 1.3.8.6, 7.2.4.5). Catalysed by carboxybiotin decarboxylase: HYG85_23730; glutaconyl-CoA/methylmalonyl-CoA decarboxylase subunit gamma: HYG85_23735; glutaconyl-CoA/methylmalonyl-CoA decarboxylase subunit delta: HYG85_23740.
L-Serine <=> O-Acetyl-L-serine. L-Serine + Acetyl-CoA <=> O-Acetyl-L-serine + CoA (R00586, EC 2.3.1.30). Catalysed by serine O-acetyltransferase: cysE (HYG85_01175).
Hydrogen sulfide + O-Acetyl-L-serine <=> Acetate + L-Cysteine. O-Acetyl-L-serine + Hydrogen sulfide <=> L-Cysteine + Acetate (R00897, EC 2.5.1.47). Catalysed by cysteine synthase: HYG85_23190.
L-Serine <=> 5,10-Methylenetetrahydromethanopterin. L-Serine + 5,6,7,8-Tetrahydromethanopterin <=> 5,10-Methylenetetrahydromethanopterin + Glycine + H2O (R09099, EC 2.1.2.1). Catalysed by glycine hydroxymethyltransferase: HYG85_20920.
2-Phospho-D-glycerate <=> 3-Phospho-D-glycerate (R01518, EC 5.4.2.12). Catalysed by 2,3-bisphosphoglycerate-independent phosphoglycerate mutase: HYG85_18300; 2,3-bisphosphoglycerate-independent phosphoglycerate mutase: HYG85_15170.
alpha-D-Glucose 6-phosphate <=> beta-D-Fructose 6-phosphate (R02740, EC 5.3.1.9). Catalysed by glucose-6-phosphate isomerase: HYG85_11040, HYG85_11195.
Formylmethanofuran <=> Formate. Formylmethanofuran + H2O <=> Formate + Methanofuran (R08060, EC 1.2.7.12). Catalysed by formylmethanofuran dehydrogenase subunit E: HYG85_13510.
2-Dehydro-3-deoxy-D-gluconate <=> (4S)-4,6-Dihydroxy-2,5-dioxohexanoate. 2-Dehydro-3-deoxy-D-gluconate + NAD+ <=> (4S)-4,6-Dihydroxy-2,5-dioxohexanoate + NADH + H+ (R01542, EC 1.1.1.127). Catalysed by 2-dehydro-3-deoxy-D-gluconate 5-dehydrogenase: kduD (HYG85_01425).
L-Aspartate 4-semialdehyde <=> (2S,4S)-4-Hydroxy-2,3,4,5-tetrahydrodipicolinate. L-Aspartate 4-semialdehyde + Pyruvate <=> (2S,4S)-4-Hydroxy-2,3,4,5-tetrahydrodipicolinate + H2O (R10147, EC 4.3.3.7). Catalysed by 4-hydroxy-tetrahydrodipicolinate synthase: HYG85_04415, HYG85_09965.
Xanthine <=> Urate. Xanthine + NAD+ + H2O <=> Urate + NADH + H+ (R02103, EC 1.17.1.4). Catalysed by xanthine dehydrogenase molybdenum-binding subunit: xdhA (HYG85_23205); xanthine dehydrogenase FAD-binding subunit: xdhB (HYG85_23200); xanthine dehydrogenase iron-sulfur-binding subunit: HYG85_23195.
Ammonia <=> L-Glutamine. ATP + L-Glutamate + Ammonia <=> ADP + Orthophosphate + L-Glutamine (R00253, EC 6.3.1.2). Catalysed by glutamine synthetase: HYG85_05080, glnA (HYG85_05090), glnA (HYG85_06750).
Acrylic acid <=> Acrylamide. Acrylic acid + Ammonia <=> Acrylamide + H2O (R05551, EC 3.5.1.4). Catalysed by amidase: HYG85_19960.
3'-Phosphoadenylyl sulfate <=> Adenylyl sulfate. 3'-Phosphoadenylyl sulfate + H2O <=> Adenylyl sulfate + Orthophosphate (R00508, EC 3.1.3.7). Catalysed by bifunctional oligoribonuclease and PAP phosphatase NrnA: HYG85_24160.
Nitrogen <=> Ammonia. 16 ATP + Nitrogen + 8 Reduced ferredoxin + 8 H+ + 16 H2O <=> 16 Orthophosphate + 16 ADP + 8 Oxidized ferredoxin + 2 Ammonia + Hydrogen (R05185, EC 1.18.6.1). Catalysed by nitrogenase iron protein NifH: HYG85_03015.
Thiosulfate <=> Sulfite. Thiosulfate + Cyanide ion <=> Sulfite + Thiocyanate (R01931, EC 2.8.1.1). Catalysed by thiosulfate/3-mercaptopyruvate sulfurtransferase: HYG85_14310.
Carbamoyl phosphate <=> Ammonia + CO2. ATP + Ammonia + HCO3- <=> ADP + Carbamoyl phosphate + H2O (R00150, EC 2.7.2.2). Catalysed by carbamate kinase: arcC (HYG85_17740).
D-Glucose 1-phosphate <=> UDP-glucose. UTP + D-Glucose 1-phosphate <=> Diphosphate + UDP-glucose (R00289, EC 2.7.7.9). Catalysed by UTP--glucose-1-phosphate uridylyltransferase: galU (HYG85_08955).
UDP-glucose <=> UDP-glucuronate. UDP-glucose + H2O + 2 NAD+ <=> UDP-glucuronate + 2 NADH + 2 H+ (R00286, EC 1.1.1.22). Catalysed by UDPglucose 6-dehydrogenase: HYG85_17590.
(R)-Lactate <=> Pyruvate. (R)-Lactate + NAD+ <=> Pyruvate + NADH + H+ (R00704, EC 1.1.1.28). Catalysed by D-lactate dehydrogenase: HYG85_02545.
Ethanol <=> Acetaldehyde. Ethanol + NADP+ <=> Acetaldehyde + NADPH + H+ (R00746, EC 1.1.1.2). Catalysed by alcohol dehydrogenase (NADP+): HYG85_04805.
Ethanol <=> Acetaldehyde. Ethanol + NAD+ <=> Acetaldehyde + NADH + H+ (R00754, EC 1.1.1.1). Catalysed by alcohol dehydrogenase: HYG85_05720, HYG85_20050; acetaldehyde dehydrogenase / alcohol dehydrogenase: adhE.
D-Fructose 1-phosphate <=> Glycerone phosphate. D-Fructose 1-phosphate <=> Glycerone phosphate + D-Glyceraldehyde (R02568, EC 4.1.2.13). Catalysed by fructose-bisphosphate aldolase, class II: fbaA, HYG85_05110, HYG85_05485, HYG85_11030, HYG85_16140, HYG85_18735, HYG85_22270.
alpha-D-Glucose <=> beta-D-Glucose (R01602, EC 5.1.3.3). Catalysed by aldose 1-epimerase: HYG85_06735.
beta-D-Glucose <=> beta-D-Glucose 6-phosphate. ATP + beta-D-Glucose <=> ADP + beta-D-Glucose 6-phosphate (R01600, EC 2.7.1.2). Catalysed by glucokinase: HYG85_08235, HYG85_10960, HYG85_12580, HYG85_14665, HYG85_18685.
alpha-D-Glucose <=> alpha-D-Glucose 6-phosphate. ATP + alpha-D-Glucose <=> ADP + alpha-D-Glucose 6-phosphate (R01786, EC 2.7.1.2). Catalysed by glucokinase: HYG85_08235, HYG85_10960, HYG85_12580, HYG85_14665, HYG85_18685.
D-Glucose 1-phosphate <=> alpha-D-Glucose 6-phosphate (R00959, EC 5.4.2.2). Catalysed by phosphoglucomutase: HYG85_09025.
Butanal <=> Butanoyl-CoA. Butanal + CoA + NAD+ <=> Butanoyl-CoA + NADH + H+ (R01172, EC 1.2.1.10). Catalysed by acetaldehyde dehydrogenase / alcohol dehydrogenase: adhE.
Butanoyl-CoA <=> Crotonoyl-CoA. Butanoyl-CoA + FAD <=> FADH2 + Crotonoyl-CoA (R01175, EC 1.3.8.1). Catalysed by butyryl-CoA dehydrogenase: HYG85_17660.
myo-Inositol <=> 2,4,6/3,5-Pentahydroxycyclohexanone. myo-Inositol + NAD+ <=> 2,4,6/3,5-Pentahydroxycyclohexanone + NADH + H+ (R01183, EC 1.1.1.18). Catalysed by myo-inositol 2-dehydrogenase / D-chiro-inositol 1-dehydrogenase: iolG (HYG85_18755), iolG (HYG85_19000).
2,4,6/3,5-Pentahydroxycyclohexanone <=> 3D-3,5/4-Trihydroxycyclohexane-1,2-dione. 2,4,6/3,5-Pentahydroxycyclohexanone <=> 3D-3,5/4-Trihydroxycyclohexane-1,2-dione + H2O (R02782, EC 4.2.1.44). Catalysed by inosose dehydratase: iolE (HYG85_05140), HYG85_05150, iolE (HYG85_18750).
3D-3,5/4-Trihydroxycyclohexane-1,2-dione <=> 5-Deoxy-D-glucuronate. 3D-3,5/4-Trihydroxycyclohexane-1,2-dione + H2O <=> 5-Deoxy-D-glucuronate (R08603, EC 3.7.1.22). Catalysed by 3D-(3,5/4)-trihydroxycyclohexane-1,2-dione acylhydrolase (decyclizing): iolD (HYG85_05135), iolD (HYG85_18745).
5-Deoxy-D-glucuronate <=> 2-Deoxy-5-keto-D-gluconic acid (R08503, EC 5.3.1.30). Catalysed by 5-deoxy-glucuronate isomerase: HYG85_05145, HYG85_18740.
2-Deoxy-5-keto-D-gluconic acid <=> 2-Deoxy-5-keto-D-gluconic acid 6-phosphate. 2-Deoxy-5-keto-D-gluconic acid + ATP <=> 2-Deoxy-5-keto-D-gluconic acid 6-phosphate + ADP (R05661, EC 2.7.1.92). Catalysed by 5-dehydro-2-deoxygluconokinase: iolC (HYG85_05115), iolC (HYG85_18725).
D-Glucuronate <=> D-Fructuronate (R01482, EC 5.3.1.12). Catalysed by glucuronate isomerase: uxaC.
O-Phospho-L-homoserine <=> L-Threonine. O-Phospho-L-homoserine + H2O <=> L-Threonine + Orthophosphate (R01466, EC 4.2.3.1). Catalysed by threonine synthase: HYG85_00640, thrC (HYG85_23175).
L-Threonine <=> Glycine. L-Threonine <=> Glycine + Acetaldehyde (R00751, EC 4.1.2.48). Catalysed by threonine aldolase: ltaE (HYG85_01710), HYG85_04165.
L-Homoserine <=> L-Aspartate 4-semialdehyde. L-Homoserine + NAD+ <=> L-Aspartate 4-semialdehyde + NADH + H+ (R01773, EC 1.1.1.3). Catalysed by homoserine dehydrogenase: HYG85_15165.
L-Homoserine <=> L-Aspartate 4-semialdehyde. L-Homoserine + NADP+ <=> L-Aspartate 4-semialdehyde + NADPH + H+ (R01775, EC 1.1.1.3). Catalysed by homoserine dehydrogenase: HYG85_15165.
L-Homoserine <=> O-Succinyl-L-homoserine. Succinyl-CoA + L-Homoserine <=> CoA + O-Succinyl-L-homoserine (R01777, EC 2.3.1.46). Catalysed by homoserine O-succinyltransferase/O-acetyltransferase: metA (HYG85_20060).
L-Rhamnulose <=> L-Rhamnulose 1-phosphate. ATP + L-Rhamnulose <=> ADP + L-Rhamnulose 1-phosphate (R03014, EC 2.7.1.5). Catalysed by rhamnulokinase: HYG85_02815, HYG85_12550, HYG85_16335.
D-Mannonate <=> D-Fructuronate. D-Mannonate + NAD+ <=> D-Fructuronate + NADH + H+ (R02454, EC 1.1.1.57). Catalysed by fructuronate reductase: HYG85_14145.
6-Hydroxyhexanoic acid <=> Adipate semialdehyde. 6-Hydroxyhexanoic acid + NADP+ <=> Adipate semialdehyde + NADPH + H+ (R05231, EC 1.1.1.2). Catalysed by alcohol dehydrogenase (NADP+): HYG85_04805.
N-Succinyl-LL-2,6-diaminoheptanedioate <=> LL-2,6-Diaminoheptanedioate. N-Succinyl-LL-2,6-diaminoheptanedioate + H2O <=> Succinate + LL-2,6-Diaminoheptanedioate (R02734, EC 3.5.1.18). Catalysed by succinyl-diaminopimelate desuccinylase: pepV (HYG85_05165).
LL-2,6-Diaminoheptanedioate <=> meso-2,6-Diaminoheptanedioate (R02735, EC 5.1.1.7). Catalysed by diaminopimelate epimerase: HYG85_05250.
meso-2,6-Diaminoheptanedioate <=> L-Lysine. meso-2,6-Diaminoheptanedioate <=> L-Lysine + CO2 (R00451, EC 4.1.1.20). Catalysed by diaminopimelate decarboxylase: lysA (HYG85_15885).
L-Fucose <=> L-Fuculose (R03163, EC 5.3.1.25, 5.3.1.3). Catalysed by L-fucose/D-arabinose isomerase: HYG85_07070.
L-Fuculose 1-phosphate <=> (S)-Lactaldehyde + Glycerone phosphate. L-Fuculose 1-phosphate <=> Glycerone phosphate + (S)-Lactaldehyde (R02262, EC 4.1.2.17). Catalysed by L-fuculose-phosphate aldolase: HYG85_02810, HYG85_03495, HYG85_06850, HYG85_12555.
D-Allose 6-phosphate <=> D-Allulose 6-phosphate (R09030, EC 5.3.1.6). Catalysed by ribose 5-phosphate isomerase B: rpiB.
O-Phospho-L-serine <=> 3-Phosphonooxypyruvate. O-Phospho-L-serine + 2-Oxoglutarate <=> 3-Phosphonooxypyruvate + L-Glutamate (R04173, EC 2.6.1.52). Catalysed by phosphoserine aminotransferase: serC (HYG85_19365).
2,3,4,5-Tetrahydrodipicolinate <=> (2S,4S)-4-Hydroxy-2,3,4,5-tetrahydrodipicolinate. 2,3,4,5-Tetrahydrodipicolinate + NAD+ + H2O <=> (2S,4S)-4-Hydroxy-2,3,4,5-tetrahydrodipicolinate + NADH + H+ (R04198, EC 1.17.1.8). Catalysed by 4-hydroxy-tetrahydrodipicolinate reductase: HYG85_04420.
2,3,4,5-Tetrahydrodipicolinate <=> (2S,4S)-4-Hydroxy-2,3,4,5-tetrahydrodipicolinate. 2,3,4,5-Tetrahydrodipicolinate + NADP+ + H2O <=> (2S,4S)-4-Hydroxy-2,3,4,5-tetrahydrodipicolinate + NADPH + H+ (R04199, EC 1.17.1.8). Catalysed by 4-hydroxy-tetrahydrodipicolinate reductase: HYG85_04420.
N-Succinyl-LL-2,6-diaminoheptanedioate <=> N-Succinyl-2-L-amino-6-oxoheptanedioate. N-Succinyl-LL-2,6-diaminoheptanedioate + 2-Oxoglutarate <=> N-Succinyl-2-L-amino-6-oxoheptanedioate + L-Glutamate (R04475, EC 2.6.1.17). Catalysed by acetylornithine/N-succinyldiaminopimelate aminotransferase: HYG85_19460.
Chloroacetaldehyde <=> Chloroacetic acid. Chloroacetaldehyde + NAD+ + H2O <=> Chloroacetic acid + NADH + H+ (R05286, EC 1.2.1.3). Catalysed by aldehyde dehydrogenase (NAD+): HYG85_07360.
Chloroacetic acid <=> Glycolate. Chloroacetic acid + H2O <=> Glycolate + Hydrochloric acid (R05287, EC 3.8.1.2). Catalysed by 2-haloacid dehalogenase: HYG85_23945.
trans-3-Chloro-2-propene-1-ol <=> trans-3-Chloroallyl aldehyde. trans-3-Chloro-2-propene-1-ol + NAD+ <=> trans-3-Chloroallyl aldehyde + NADH + H+ (R05233, EC 1.1.1.1). Catalysed by alcohol dehydrogenase: HYG85_05720, HYG85_20050; acetaldehyde dehydrogenase / alcohol dehydrogenase: adhE.
trans-3-Chloroallyl aldehyde <=> trans-3-Chloroacrylic acid. trans-3-Chloroallyl aldehyde + H2O <=> trans-3-Chloroacrylic acid + 2 H+ (R05237, EC 1.2.1.3). Catalysed by aldehyde dehydrogenase (NAD+): HYG85_07360.
cis-3-Chloro-2-propene-1-ol <=> cis-3-Chloroallyl aldehyde. cis-3-Chloro-2-propene-1-ol + NAD+ <=> cis-3-Chloroallyl aldehyde + NADH + H+ (R05234, EC 1.1.1.1). Catalysed by alcohol dehydrogenase: HYG85_05720, HYG85_20050; acetaldehyde dehydrogenase / alcohol dehydrogenase: adhE.
cis-3-Chloroallyl aldehyde <=> cis-3-Chloroacrylic acid. cis-3-Chloroallyl aldehyde + H2O <=> cis-3-Chloroacrylic acid + 2 H+ (R05238, EC 1.2.1.3). Catalysed by aldehyde dehydrogenase (NAD+): HYG85_07360.
Phenylpropanoate <=> trans-Cinnamate. Phenylpropanoate + NAD+ <=> trans-Cinnamate + NADH + H+ (R02252, EC 1.3.1.31). Catalysed by 2-enoate reductase: HYG85_02035, HYG85_05865, HYG85_13000.
D-Mannonate <=> 2-Dehydro-3-deoxy-D-gluconate. D-Mannonate <=> 2-Dehydro-3-deoxy-D-gluconate + H2O (R05606, EC 4.2.1.8). Catalysed by mannonate dehydratase: HYG85_06440, uxuA (HYG85_14140).
1-Hydroxymethylnaphthalene <=> 1-Naphthaldehyde. 1-Hydroxymethylnaphthalene + NAD+ <=> 1-Naphthaldehyde + NADH + H+ (R06917, EC 1.1.1.1). Catalysed by alcohol dehydrogenase: HYG85_05720, HYG85_20050; acetaldehyde dehydrogenase / alcohol dehydrogenase: adhE.
(2-Naphthyl)methanol <=> 2-Naphthaldehyde. (2-Naphthyl)methanol + NAD+ <=> 2-Naphthaldehyde + NADH + H+ (R06927, EC 1.1.1.1). Catalysed by alcohol dehydrogenase: HYG85_05720, HYG85_20050; acetaldehyde dehydrogenase / alcohol dehydrogenase: adhE.
2-Phenylacetamide <=> Phenylacetic acid. 2-Phenylacetamide + H2O <=> Phenylacetic acid + Ammonia (R02540, EC 3.5.1.4). Catalysed by amidase: HYG85_19960.
3-Hydroxy-5-oxohexanoate <=> 3-Hydroxy-5-oxohexanoyl-CoA. 3-Hydroxy-5-oxohexanoate + Acetyl-CoA <=> 3-Hydroxy-5-oxohexanoyl-CoA + Acetate (R07832, EC 2.8.3.8). Catalysed by acetate CoA/acetoacetate CoA-transferase alpha subunit: HYG85_05105, HYG85_18520; acetate CoA/acetoacetate CoA-transferase beta subunit: HYG85_05100, HYG85_18525.
Benzamide <=> Benzoate. Benzamide + H2O <=> Benzoate + Ammonia (R05590, EC 3.5.1.4). Catalysed by amidase: HYG85_19960.
2,4-Diamino-6-nitrotoluene <=> 2,4-Diamino-6-hydroxylaminotoluene (R08034, EC 1.12.99.6, 1.2.7.1). Catalysed by pyruvate ferredoxin oxidoreductase alpha subunit: porA, HYG85_10065; pyruvate ferredoxin oxidoreductase beta subunit: HYG85_09630; pyruvate ferredoxin oxidoreductase delta subunit: HYG85_09640; pyruvate ferredoxin oxidoreductase gamma subunit: HYG85_09645, HYG85_10070; hydrogenase large subunit: HYG85_21555; hydrogenase small subunit: HYG85_21545.
1D-chiro-Inositol <=> 1-Keto-D-chiro-inositol. 1D-chiro-Inositol + NAD+ <=> 1-Keto-D-chiro-inositol + NADH + H+ (R09951, EC 1.1.1.369). Catalysed by myo-inositol 2-dehydrogenase / D-chiro-inositol 1-dehydrogenase: iolG.
1-Keto-D-chiro-inositol <=> 2,4,6/3,5-Pentahydroxycyclohexanone (R09952, EC 5.3.99.11). Catalysed by 2-keto-myo-inositol isomerase: HYG85_18995.

Other genes on the map
kduI (HYG85_01430): 5-dehydro-4-deoxy-D-glucuronate isomerase [K01815; EC 5.3.1.17]
fucU (HYG85_04785): L-fucose mutarotase [K02431; EC 5.1.3.29]

Modules complete in this genome
Pentose phosphate pathway, non-oxidative phase, fructose-6P => ribose-5P (M00007)
Galacturonate degradation, bacteria, galacturonate => pyruvate + glyceraldehyde-3P (M00631)
Phosphate acetyltransferase-acetate kinase pathway, acetyl-CoA => acetate (M00579)
